Inositol phosphate metabolism in Liquorilactobacillus sucicola DSM 21376 = JCM 15457
Subsystem of Lactobacillus sucicola DSM 21376 = JCM 15457 (Tjmoutinho/Lactobacillus), a genome-scale metabolic model of Liquorilactobacillus sucicola DSM 21376 = JCM 15457. It holds 3 reactions and 2 genes.
The model file names no subsystems; reactions are grouped by the subsystem or pathway that their identifiers have in BiGG, VMH, KEGG or MetaCyc, so a group may be only a fragment of its pathway.

reaction | equation | compartment | EC | gene rule | PMID
1D-myo-Inositol 1-phosphate phosphohydrolase | H2O + Inositol 1-phosphate => Phosphate + L-Inositol | cytosol | 3.1.3.25 | 1423806_._3_._peg_._1861 | -
1D-myo-Inositol 4-phosphate phosphohydrolase | H2O + Inositol 4-phosphate => Phosphate + L-Inositol | cytosol | 3.1.3.25 | 1423806_._3_._peg_._1861 | -
2,4,6/3,5-Pentahydroxycyclohexanone hydro-lyase | 2-Inosose => H2O + DKDI | cytosol | 4.2.1.44 | 1423806_._3_._peg_._241 | -

Genes: 1423806_._3_._peg_._1861, 1423806_._3_._peg_._241